Aromatic Compounds Degradation, Nicotinic acid pathway in an organism or community that the file does not name
Subsystem of SRR9220228.asm1 (Gibbons-Lab/2021_microbiome_course_data), a genome-scale metabolic model of an organism or community that the file does not name. It holds 6 reactions and 2 genes.
The model file names no subsystems; reactions are grouped by the subsystem or pathway that their identifiers have in BiGG, VMH, KEGG or MetaCyc, so a group may be only a fragment of its pathway.

1. Nicotinic acid 6 Hydroxylase (NACHY)
   Nicotinate + 0.5 O2 → 6-Hydroxynicotinate  (cytosol)
   Genes: k141_454_80 and k141_454_82

2. 6 hydroxynicotinic acid monooxygenase (6HNACMO), EC 1.14.13.114
   6-Hydroxynicotinate + 2 H+ + NADH + O2 → CO2 + 2,5-Dihydroxypyridine + H2O + NAD+  (cytosol)

3. 2 5 dihydroxypyridine dioxygenase (PYRDOX), EC 1.13.11.9
   2,5-Dihydroxypyridine + O2 → H+ + N-Formyl maleamic acid  (cytosol)

4. N Formyl maleate deformylase (NFMLDF), EC 3.5.1.106
   H2O + N-Formyl maleamic acid → Formate + H+ + Maleamate  (cytosol)

5. Pyrazinamidase (PYRZAM), EC 3.5.1.107
   H2O + Maleamate → Maleate + Ammonium  (cytosol)

6. Maleate cis trans isomerase (MALEI), EC 5.2.1.1
   Maleate ⇌ Fumarate  (cytosol)